D-Arginine and D-ornithine metabolism in [Eubacterium] sp. CAG:38 (metagenomic species pangenome msp_0048)
Subsystem of Gut microbiome atlas model msp_0048, a genome-scale metabolic model of [Eubacterium] sp. CAG:38 (metagenomic species pangenome msp_0048). It holds 3 reactions.
The model file names no subsystems; reactions are grouped by the subsystem or pathway that their identifiers have in BiGG, VMH, KEGG or MetaCyc, so a group may be only a fragment of its pathway.

1. D-Ornithine:oxygen oxidoreductase (deaminating) (rxn01778), EC 1.4.3.3
   H2O + O2 + D-Ornithine → NH3 + H2O2 + 2-Oxo-5-aminovalerate  (cytosol)

2. D-Arginine:oxygen oxidoreductase (deaminating) (rxn02091), EC 1.4.3.3
   H2O + O2 + D-Arginine → NH3 + H2O2 + 2-Oxo-5-guanidinopentanoate  (cytosol)

3. D-threo-2,4-diaminopentanoate:NADP+ oxidoreductase(phosphorylating) (rxn02931), EC 1.2.1.12, 1.4.1.12
   H2O + NADP + 2,4-Diaminopentanoate ⇌ NADPH + NH3 + H+ + 2-Amino-4-oxopentanoate  (cytosol)